A KEGG organism pathway
Organism: Enterobacter sp. E20 (Prokaryotes > Bacteria > Enterobacteria > Enterobacter)
Projected from a reference pathway through KEGG orthologs, so not all of it need apply to this organism.
Only part of this genome's gene assignments is listed here.

[Reaction sequence 1 (genes listed for only part of it)]
1) Pimeloyl-[acyl-carrier protein] => 8-Amino-7-oxononanoate. Pimeloyl-[acyl-carrier protein] + L-Alanine <=> 8-Amino-7-oxononanoate + Acyl-carrier protein + CO2 (R10124, EC 2.3.1.47). Catalysed by 8-amino-7-oxononanoate synthase: NI40_006280.
2) New starting compound: Pimeloyl-CoA => 8-Amino-7-oxononanoate. Pimeloyl-CoA + L-Alanine <=> 8-Amino-7-oxononanoate + CoA + CO2 (R03210, EC 2.3.1.47). Catalysed by 8-amino-7-oxononanoate synthase: NI40_006280.
3) 8-Amino-7-oxononanoate => 7,8-Diaminononanoate. S-Adenosyl-L-methionine + 8-Amino-7-oxononanoate <=> S-Adenosyl-4-methylthio-2-oxobutanoate + 7,8-Diaminononanoate (R03231, EC 2.6.1.62). Catalysed by adenosylmethionine---8-amino-7-oxononanoate aminotransferase: NI40_006270.
4) 7,8-Diaminononanoate => Dethiobiotin. Reaction R03182.
5) Dethiobiotin => Biotin. Dethiobiotin + Sulfur donor + 2 S-Adenosyl-L-methionine + 2 e- + 2 H+ <=> Biotin + 2 L-Methionine + 2 5'-Deoxyadenosine (R01078, EC 2.8.1.6). Catalysed by biotin synthase: NI40_006275.

[Reaction sequence 2 (genes listed for only part of it)]
1) Malonyl-[acyl-carrier protein] => Malonyl-[acp] methyl ester. Reaction R09543.
2) Malonyl-[acp] methyl ester => 3-Ketoglutaryl-[acp] methyl ester. Malonyl-[acp] methyl ester + Malonyl-[acyl-carrier protein] <=> 3-Ketoglutaryl-[acp] methyl ester + CO2 + Acyl-carrier protein (R10115, EC 2.3.1.179). Catalysed by 3-oxoacyl-[acyl-carrier-protein] synthase II: NI40_020880.
3) 3-Ketoglutaryl-[acp] methyl ester => 3-Hydroxyglutaryl-[acp] methyl ester. 3-Ketoglutaryl-[acp] methyl ester + NADPH + H+ <=> 3-Hydroxyglutaryl-[acp] methyl ester + NADP+ (R10116, EC 1.1.1.100). Catalysed by 3-oxoacyl-[acyl-carrier protein] reductase: NI40_005555, fabG (NI40_020875).
4) 3-Hydroxyglutaryl-[acp] methyl ester => Enoylglutaryl-[acp] methyl ester. Reaction R10117.
5) Enoylglutaryl-[acp] methyl ester => Glutaryl-[acp] methyl ester. Reaction R10118.
6) Glutaryl-[acp] methyl ester => 3-Ketopimeloyl-[acp] methyl ester. Glutaryl-[acp] methyl ester + Malonyl-[acyl-carrier protein] <=> 3-Ketopimeloyl-[acp] methyl ester + CO2 + Acyl-carrier protein (R10119, EC 2.3.1.179). Catalysed by 3-oxoacyl-[acyl-carrier-protein] synthase II: NI40_020880.
7) 3-Ketopimeloyl-[acp] methyl ester => 3-Hydroxypimeloyl-[acp] methyl ester. 3-Ketopimeloyl-[acp] methyl ester + NADPH + H+ <=> 3-Hydroxypimeloyl-[acp] methyl ester + NADP+ (R10120, EC 1.1.1.100). Catalysed by 3-oxoacyl-[acyl-carrier protein] reductase: NI40_005555, fabG.
8) 3-Hydroxypimeloyl-[acp] methyl ester => Enoylpimeloyl-[acp] methyl ester. Reaction R10121.
9) Enoylpimeloyl-[acp] methyl ester => Pimeloyl-[acyl-carrier protein] methyl ester. Reaction R10122.
10) Pimeloyl-[acyl-carrier protein] methyl ester => Pimeloyl-[acyl-carrier protein]. Pimeloyl-[acyl-carrier protein] methyl ester + H2O <=> Pimeloyl-[acyl-carrier protein] + Methanol (R09725, EC 3.1.1.85). Catalysed by pimeloyl-[acyl-carrier protein] methyl ester esterase: NI40_020680.

[Further reactions]
Biotin sulfoxide => Biotin. Biotin sulfoxide + NADPH + H+ <=> Biotin + NADP+ + H2O (R10127, EC 1.-.-.-). Catalysed by biotin/methionine sulfoxide reductase: NI40_000850.

This pathway is Biotin metabolism - Enterobacter sp. E20.
KEGG pathway enx00780
Class: Metabolism > Metabolism of cofactors and vitamins

[Modules complete in this genome]
Biotin biosynthesis, pimeloyl-ACP/CoA => biotin (M00123)
